De Novo Triacylglycerol Biosynthesis TG(8:0/i-20:0/i-14:0) (SMP0037768, PW038671)

Organism: Homo sapiens
Category: Metabolic

Summary
A triglyceride (TG, triacylglycerol, TAG, or triacylglyceride) is an ester derived from glycerol and three fatty acids. Triglycerides are the main constituents of body fat in humans and other animals, as well as vegetable fat. They are also present in the blood to enable the bidirectional transference of adipose fat and blood glucose from the liver, and are a major component of human skin oils. (Wikipedia) De novo biosynthesis of triglycerides is also known as the phosphatidic acid pathway, and it is mainly associated with the liver and adipose tissue. All membrane-localized enzymes are coloured dark green in the image. First, dihydroxyacetone phosphate (or glycerone phosphate) from glycolysis is used by the cytosolic enzyme glycerol-3-phosphate dehydrogenase [NAD(+)] to synthesize sn-glycerol 3-phosphate. Second, the mitochondrial outer membrane enzyme glycerol-3-phosphate acyltransferase esterifies an acyl-group to the sn-1 position of sn-glycerol 3-phosphate to form 1-acyl-sn-glycerol 3-phosphate (lysophosphatidic acid or LPA). The next three steps are localized to the endoplasmic reticulum membrane. The enzyme 1-acyl-sn-glycerol-3-phosphate acyltransferase converts LPA into phosphatidic acid (1,2-diacyl-sn-glycerol 3-phosphate) by esterifying an acyl-group to the sn-2 position of the glycerol backbone. Next, magnesium-dependent phosphatidate phosphatase catalyzes the conversion of phosphatidic acid into diacylglycerol. Last, the enzyme diacylglycerol O-acyltransferase synthesizes triacylglycerol from diacylglycerol and a fatty acyl-CoA.

Steps
1. NADH + Dihydroxyacetone phosphate + Hydrogen Ion => NAD + Glycerol 3-phosphate; enzyme: Glycerol-3-phosphate dehydrogenase [NAD(+)], cytoplasmic (GPD1)
2. Octanoyl-CoA + Glycerol 3-phosphate => Coenzyme A + LPA(8:0/0:0); enzyme: Glycerol-3-phosphate acyltransferase 1, mitochondrial (GPAM)
3. LPA(8:0/0:0) + Isoeicosanoyl-CoA => Coenzyme A + PA(8:0/i-20:0); enzyme: 1-acyl-sn-glycerol-3-phosphate acyltransferase alpha (AGPAT1)
4. PA(8:0/i-20:0) + Water => DG(8:0/i-20:0/0:0) + Phosphate; enzyme: Phosphatidate phosphatase LPIN1 (LPIN1)
5. DG(8:0/i-20:0/0:0) + Isotetradecanoyl-CoA => Coenzyme A + TG(8:0/i-20:0/i-14:0); enzyme: Diacylglycerol O-acyltransferase 1 (DGAT1)

Linked pathways
Glycolysis via Dihydroxyacetone phosphate

Proteins
Glycerol-3-phosphate acyltransferase 1, mitochondrial (GPAM, Q9HCL2); Glycerol-3-phosphate dehydrogenase [NAD(+)], cytoplasmic (GPD1, P21695); 1-acyl-sn-glycerol-3-phosphate acyltransferase alpha (AGPAT1, Q99943); Diacylglycerol O-acyltransferase 1 (DGAT1, O75907); Phosphatidate phosphatase LPIN1 (LPIN1, Q14693)

Metabolites
Coenzyme A; DG(8:0/i-20:0/0:0); Dihydroxyacetone phosphate; Glycerol 3-phosphate; Hydrogen Ion; Isoeicosanoyl-CoA; Isotetradecanoyl-CoA; LPA(8:0/0:0); NAD; NADH; Octanoyl-CoA; PA(8:0/i-20:0); Phosphate; TG(8:0/i-20:0/i-14:0); Water

References
PMID 18238778, PMID 21873652, PMID 16214399, PMID 8944226, PMID 24549054, PMID 7772607, PMID 14702039, PMID 17974005